2014_06_18_model (marichards/methanococcus): Arginine and proline metabolism
Organism: an organism or community that the file does not name
12 reactions and 8 genes.
The model file names no subsystems; reactions are grouped by the subsystem or pathway that their identifiers have in BiGG, VMH, KEGG or MetaCyc, so a group may be only a fragment of its pathway.

1. N2-Acetyl-L-ornithine:2-oxoglutarate aminotransferase (rxn01637_c0), EC 2.6.1.11
   2-Oxoglutarate + N-Acetylornithine <=> L-Glutamate + 2-Acetamido-5-oxopentanoate  (cytosol)
   Genes: mmp1101

2. Acetyl-CoA:L-glutamate N-acetyltransferase (rxn00192_c0), EC 2.3.1.1
   Acetyl-CoA + L-Glutamate => H + CoA + N-Acetyl-L-glutamate  (cytosol)
   Genes: mmp0897

3. N2-Acetyl-L-ornithine:L-glutamate N-acetyltransferase (rxn01636_c0), EC 2.3.1.35
   L-Glutamate + N-Acetylornithine <=> N-Acetyl-L-glutamate + Ornithine  (cytosol)
   Genes: mmp0897

4. ATP:N-acetyl-L-glutamate 5-phosphotransferase (rxn01917_c0), EC 2.7.2.8
   H + ATP + N-Acetyl-L-glutamate <=> ADP + n-acetylglutamyl-phosphate  (cytosol)
   Genes: mmp0063

5. N-Acetyl-L-glutamate-5-semialdehyde:NADP+ 5-oxidoreductase (rxn02465_c0), EC 1.2.1.38
   NADPH + n-acetylglutamyl-phosphate => NADP + Phosphate + 2-Acetamido-5-oxopentanoate  (cytosol)
   Genes: mmp0116

6. Carbamoyl-phosphate:L-ornithine carbamoyltransferase (rxn01019_c0), EC 2.1.3.3
   Carbamoylphosphate + Ornithine => 2 H + Phosphate + Citrulline  (cytosol)
   Genes: mmp0553

7. N2-Acetyl-L-ornithine amidohydrolase (rxn00469_c0), EC 3.5.1.14, 3.5.1.16
   H2O + N-Acetylornithine <=> Acetate + Ornithine  (cytosol)
   Genes: mmp1398

8. L-Ornithine carboxy-lyase (rxn00470_c0), EC 4.1.1.17
   H + Ornithine => CO2 + Putrescine  (cytosol)

9. L-Ornithine ammonia-lyase(cyclizing) (rxn00471_c0), EC 4.3.1.12
   Ornithine => H + NH3 + L-Proline  (cytosol)

10. L-glutamate 5-semialdehyde dehydratase (spontaneous) (rxn02374_c0)
   L-Glutamate5-semialdehyde => H + H2O + 1-Pyrroline-5-carboxylate  (cytosol)

11. Arginine carboxy-lyase (rxn00405_c0), EC 4.1.1.19
   H + L-Arginine => CO2 + Agmatine  (cytosol)
   Genes: mmp1582

12. Agmatine amidinohydrolase (rxn00858_c0), EC 3.5.3.11
   H2O + Agmatine => Putrescine + Urea  (cytosol)
   Genes: mmp1585